One subsystem of AGORA2 Aeromonas dhakensis SSU, a genome-scale metabolic model of Aeromonas dhakensis SSU, version 2.01: 28 reactions and 43 genes.

- O-Acetyl-L-homoserine + Hydrogen sulfide => Acetate + H+ + L-homocysteine in the cytosol. O-acetylhomoserine (thiol)-lyase (EC 2.5.1.49), encoded by 1073377.4.1060.peg or 1073377.4.4065.peg.
- O-Acetyl-L-homoserine + Reduced thioredoxin + thiosulfate(2-) <=> Acetate + H+ + L-homocysteine + Sulfite + Oxidized thioredoxin in the cytosol. O-Acetyl-L-homoserine acetate-lyase (EC 2.5.1.49), encoded by HMPREF1171_RS20105 or HMPREF1171_RS05275.
- O-Acetyl-L-serine + Reduced thioredoxin + thiosulfate(2-) <=> Acetate + L-cysteine + H+ + Sulfite + Oxidized thioredoxin in the cytosol. cysteine synthase (Thiosulfate) (EC 2.5.1.47), encoded by HMPREF1171_RS02975 or HMPREF1171_RS10975.
- O-Acetyl-L-homoserine + L-cysteine => Acetate + L-cystathionine + H+ in the cytosol. O-Acetyl-L-homoserine succinate-lyase (adding cysteine) (EC 2.5.1.48), encoded by 1073377.4.4150.peg.
- L-cystathionine + H2O => L-homocysteine + Ammonium + Pyruvate in the cytosol. cystathionine b-lyase (EC 4.4.1.8), encoded by 1073377.4.534_18.peg.
- S-Adenosyl-L-homocysteine + H2O <=> Adenosine + L-homocysteine in the cytosol. Adenosylhomocysteinase (EC 3.3.1.1), encoded by (WP_005299415.1 or HMPREF1171_RS03510) or (WP_005298267.1 or WP_005304086.1 or WP_005309475.1 or WP_005302521.1 or HMPREF1171_RS09250 or WP_017787015.1 or HMPREF1171_RS12885 or HMPREF1171_RS01110 or WP_005301652.1 or HMPREF1171_RS22135).
- L-homocysteine + L-serine => L-cystathionine + H2O in the cytosol. Cystathionine Beta-Synthase (EC 4.2.1.22), encoded by 1073377.4.2232_5.peg or 1073377.4.603_5.peg.
- L-cysteine + O-Succinyl-L-homoserine <=> L-cystathionine + H+ + Succinate in the cytosol. O-succinylhomoserine lyase reversible (EC 4.2.99.9), encoded by HMPREF1171_RS20515 or WP_005298856.1.
- S-Adenosyl-L-methionine + L-homocysteine => S-Adenosyl-L-homocysteine + H+ + L-methionine in the cytosol. homocysteine S-methyltransferase (EC 2.1.1.10), encoded by 1073377.4.2003.peg.
- 5 Methyltetrahydropteroyltri L glutamate + S-Adenosyl-L-homocysteine + H+ <=> S-Adenosyl-L-methionine + Tetrahydropteroyltri L glutamate in the cytosol. Methyltransferase (EC 2.1.1.-), encoded by HMPREF1171_RS05390.
- 3 S-Adenosyl-L-methionine <=> 3 5-Methylthioadenosine + 4 H+ + Nicotianamine in the cytosol. S-adenosyl-L-methionine:S-adenosyl-L-methionine 3-amino-3-carboxypropyltransferase, encoded by HMPREF1171_RS10975 or HMPREF1171_RS02975.
- S-Adenosyl-L-homocysteine + H2O <=> Adenine + S-Ribosyl-L-homocysteine in the cytosol. S-adenosylhomocysteine nucleosidase reversible (EC 3.2.2.9), encoded by HMPREF1171_RS04090 and HMPREF1171_RS04090.
- S-Ribosyl-L-homocysteine => 4,5-dihydroxy-2,3-pentanedione + L-homocysteine in the cytosol. S-ribosylhomocysteine cleavage enzyme (EC 4.4.1.21), encoded by WP_005308851.1 or HMPREF1171_RS21350.
- L-homocysteine + S-Methyl-L-methionine => H+ + 2 L-methionine in the cytosol. Homocysteine Methyltransferase (EC 2.1.1.10), encoded by WP_005302732.1 or HMPREF1171_RS09860.
- ATP + H2O + L-methionine => S-Adenosyl-L-methionine + phosphate + Diphosphate in the cytosol. Methionine Adenosyltransferase (EC 2.5.1.6), encoded by HMPREF1171_RS11415.
- L-Methionine Sulfoxide + Reduced thioredoxin <=> H2O + L-methionine + Oxidized thioredoxin in the cytosol. L-methionine-S-oxide reductase, reversible (EC 1.8.4.13, 1.8.4.14), encoded by HMPREF1171_RS08490.
- 5-Methyltetrahydrofolate + L-homocysteine => H+ + L-methionine + 5,6,7,8-Tetrahydrofolate in the cytosol. Methionine Synthase (EC 2.1.1.13), encoded by 1073377.4.3983.peg.
- 5 Methyltetrahydropteroyltri L glutamate + L-homocysteine => L-methionine + Tetrahydropteroyltri L glutamate in the cytosol. 5 methyltetrahydropteroyltriglutamate homocysteine S methyltransferase (EC 2.1.1.14), encoded by 1073377.4.1085_18.peg.
- 3-Sulfolactate <=> H+ + Pyruvate + Sulfite in the cytosol. 3-sulfolactate bisulfite-lyase, encoded by WP_005302282.1 or HMPREF1171_RS08835.
- 3-mercaptopyruvate + Sulfite => Pyruvate + thiosulfate(2-) in the cytosol. 3-Mercaptopyruvate:Cyanide Sulfurtransferase (EC 2.8.1.2), encoded by HMPREF1171_RS02890.
- L-homoserine + Succinyl-CoA => CoA + O-Succinyl-L-homoserine in the cytosol. homoserine O-succinyltransferase (EC 2.3.1.46), encoded by 1073377.4.4047.peg.
- Hydrogen sulfide + O-Succinyl-L-homoserine => H+ + L-homocysteine + Succinate in the cytosol. O-succinylhomoserine lyase (H2S), irreversible (EC 4.2.99.9), encoded by HMPREF1171_RS20105.
- H2O + O-Succinyl-L-homoserine => 2-Oxobutanoate + H+ + Ammonium + Succinate in the cytosol. O-succinylhomoserine lyase (elimination), encoded by HMPREF1171_RS20515 or WP_005298856.1.
- hydrogen cyanide + 3-mercaptopyruvate => H+ + Pyruvate + thiocyanate in the cytosol. 3-Mercaptopyruvate Sulfurtransferase (EC 2.8.1.2), encoded by HMPREF1171_RS02890.
- Phosphoadenosine phosphosulfate + Reduced thioredoxin => 2 H+ + adenosine 3,5-bismonophosphate(4-) + Sulfite + Oxidized thioredoxin in the cytosol. RE3009C, encoded by unknown gene and HMPREF1171_RS00475.
- Acetyl-CoA + L-serine => O-Acetyl-L-serine + CoA in the cytosol. Serine acetyltransferase (EC 2.3.1.30), encoded by 1073377.4.3755_1.peg.
- O-Acetyl-L-serine + Hydrogen sulfide => Acetate + L-cysteine + H+ in the cytosol. cysteine synthase (EC 2.5.1.47), encoded by 1073377.4.2232_5.peg or 1073377.4.603_5.peg.
- L-serine => Ammonium + Pyruvate in the cytosol. L-Serine Ammonia-Lyase Ec:4.3.1.17, encoded by (HMPREF1171_RS06965 or HMPREF1171_RS06970) and (HMPREF1171_RS06970 or HMPREF1171_RS06965).

Subsystem: Methionine and cysteine metabolism